Lachnobacterium_bovis_C6A12_[LacbovC6A12_FD]-draft (thh32/MiMiC2): folate transformations II
Organism: Lachnobacterium bovis C6A12
10 reactions and 6 genes.

reaction | equation | compartment | EC | gene rule | PMID
rxn00907_c0: 5,10-methylenetetrahydrofolate:NADP+ oxidoreductase | NADP + 5-10-Methylenetetrahydrofolate ⇌ NADPH + 5-10-Methenyltetrahydrofolate | cytosol | 1.5.1.5 | scaffold00002_135287_136105 | -
rxn01211_c0: 5,10-Methenyltetrahydrofolate 5-hydrolase(decyclizing) | H2O + 5-10-Methenyltetrahydrofolate ⇌ H+ + 10-Formyltetrahydrofolate | cytosol | 3.5.4.9 | scaffold00002_135287_136105 | -
rxn00910_c0: 5-methyltetrahydrofolate:NADP+ oxidoreductase | H+ + NADPH + 5-10-Methylenetetrahydrofolate → NADP + 5-Methyltetrahydrofolate | cytosol | 1.5.1.20, 1.1.1.171 | scaffold00007_54556_52754 | -
rxn00693_c0: 5-Methyltetrahydrofolate:L-homocysteine S-methyltransferase | Homocysteine + 5-Methyltetrahydrofolate → L-Methionine + Tetrahydrofolate | cytosol | 2.1.1.13 | scaffold00007_57211_54785 | -
rxn00690_c0: Formate:tetrahydrofolate ligase (ADP-forming) | ATP + Formate + Tetrahydrofolate → Phosphate + ADP + 10-Formyltetrahydrofolate | cytosol | 6.3.4.3 | scaffold00002_133594_135180 | -
rxn00692_c0: 5,10-Methylenetetrahydrofolate:glycine hydroxymethyltransferase | H2O + Glycine + 5-10-Methylenetetrahydrofolate ⇌ L-Serine + Tetrahydrofolate | cytosol | 2.1.2.1 | scaffold00001_1880_768 | -
rxn15964_c0: 5,10-methylenetetrahydromethanopterin:glycine hydroxymethyltransferase | L-Serine + H4MPT → H2O + Glycine + 5,10-Methylenetetrahydromethanopterin | cytosol | 2.1.2.1 | scaffold00001_1880_768 | -
rxn01653_c0: 5-Formyltetrahydrofolate cyclo-ligase (ADP-forming) | ATP + 5-Formyltetrahydrofolate → Phosphate + ADP + 5-10-Methenyltetrahydrofolate | cytosol | 6.3.3.2 | - | -
rxn04954_c0: 5-methyltetrahydrofolate:NAD+ oxidoreductase | H+ + NADH + 5-10-Methylenetetrahydrofolate → NAD + 5-Methyltetrahydrofolate | cytosol | 1.5.1.20, 1.1.1.171 | scaffold00007_54556_52754 | -
rxn16206_c0: 5-methyltetrahydropteroyltri-L-glutamate:L-selenohomocysteine Se-methyltransferase | 5-Methyltetrahydropteroyltri-L-glutamate + Selenohomocysteine ⇌ Tetrahydropteroyltri-L-glutamate + Selenomethionine | cytosol | 2.1.1.13 | scaffold00007_57211_54785 or scaffold00017_721_1812 | -